Histidine metabolism in an organism or community that the file does not name
Subsystem of Aliivibrio_sp_A13_bc59_testmultiplegenomes (TheMEMOLab/SalmonMicrobialGenomeAtlas_SMGA), a genome-scale metabolic model of an organism or community that the file does not name. It holds 15 reactions and 14 genes.

1. ATP phosphoribosyltransferase (ATPPRT), EC 2.4.2.17
   ATP + 5-Phospho-alpha-D-ribose 1-diphosphate -> Diphosphate + 1-(5-Phosphoribosyl)-ATP  (cytosol)
   Genes: Aliivibrio_sp._A13_bc59__testmultiplegenomes.RAST.CDS.598

2. phosphoribosyl-ATP pyrophosphatase (PRATPP), EC 3.6.1.31
   H2O + 1-(5-Phosphoribosyl)-ATP -> H+ + Diphosphate + 1-(5-Phosphoribosyl)-AMP  (cytosol)
   Genes: Aliivibrio_sp._A13_bc59__testmultiplegenomes.RAST.CDS.605

3. phosphoribosyl-AMP cyclohydrolase (PRAMPC), EC 3.5.4.19
   H2O + 1-(5-Phosphoribosyl)-AMP -> 1-(5-Phosphoribosyl)-5-[(5-phosphoribosylamino)methylideneamino]imidazole-4-carboxamide  (cytosol)
   Genes: Aliivibrio_sp._A13_bc59__testmultiplegenomes.RAST.CDS.605

4. 1-(5-phosphoribosyl)-5-[(5-phosphoribosylamino)methylideneamino)imidazole-4-carboxamide isomerase (PRMICI), EC 5.3.1.16
   1-(5-Phosphoribosyl)-5-[(5-phosphoribosylamino)methylideneamino]imidazole-4-carboxamide <-> 5-[(5-phospho-1-deoxyribulos-1-ylamino)methylideneamino]-1-(5-phosphoribosyl)imidazole-4-carboxamide  (cytosol)
   Genes: Aliivibrio_sp._A13_bc59__testmultiplegenomes.RAST.CDS.603

5. Imidazole-glycerol-3-phosphate synthase (IG3PS), EC 2.4.2.-, 4.1.3.-, 4.3.2.
   L-glutamine + 5-[(5-phospho-1-deoxyribulos-1-ylamino)methylideneamino]-1-(5-phosphoribosyl)imidazole-4-carboxamide -> 5-Amino-1-(5-Phospho-D-ribosyl)imidazole-4-carboxamide + D-erythro-1-(Imidazol-4-yl)glycerol 3-phosphate + L-glutamate + H+  (cytosol)
   Genes: Aliivibrio_sp._A13_bc59__testmultiplegenomes.RAST.CDS.602 or Aliivibrio_sp._A13_bc59__testmultiplegenomes.RAST.CDS.604

6. imidazoleglycerol-phosphate dehydratase (IGPDH), EC 4.2.1.19
   D-erythro-1-(Imidazol-4-yl)glycerol 3-phosphate -> H2O + 3-(Imidazol-4-yl)-2-oxopropyl phosphate  (cytosol)
   Genes: Aliivibrio_sp._A13_bc59__testmultiplegenomes.RAST.CDS.601

7. Histidinol-phosphate aminotransferase (EC 2.6.1.9) (HSTPTr)
   2-Oxoglutarate + L-Histidinol phosphate <-> L-glutamate + 3-(Imidazol-4-yl)-2-oxopropyl phosphate  (cytosol)
   Genes: Aliivibrio_sp._A13_bc59__testmultiplegenomes.RAST.CDS.600

8. histidinol-phosphatase (HISTP), EC 3.1.3.15
   H2O + L-Histidinol phosphate -> L-Histidinol + phosphate  (cytosol)
   Genes: Aliivibrio_sp._A13_bc59__testmultiplegenomes.RAST.CDS.601

9. L-histidinol:NAD+ oxidoreductase (HISTDOX)
   L-Histidinol + NAD+ <-> H+ + L-Histidinal + NADH  (cytosol)
   Genes: Aliivibrio_sp._A13_bc59__testmultiplegenomes.RAST.CDS.599

10. L-histidinal:NAD+ oxidoreductase (HISTLOX)
   H2O + L-Histidinal + NAD+ -> 2 H+ + L-histidine + NADH  (cytosol)
   Genes: Aliivibrio_sp._A13_bc59__testmultiplegenomes.RAST.CDS.599

11. Histidase (HISD)
   L-histidine -> Ammonium + Urocanate  (cytosol)
   Genes: Aliivibrio_sp._A13_bc59__testmultiplegenomes.RAST.CDS.4202

12. Urocanase (URCN), EC 4.2.1.49
   H2O + Urocanate -> 4-Imidazolone-5-propanoate  (cytosol)
   Genes: Aliivibrio_sp._A13_bc59__testmultiplegenomes.RAST.CDS.4201

13. Imidazolonepropionase (IZPN), EC 3.5.2, 3.5.2.7
   4-Imidazolone-5-propanoate + H2O -> N-Formimidoyl-L-glutamate + H+  (cytosol)
   Genes: Aliivibrio_sp._A13_bc59__testmultiplegenomes.RAST.CDS.4199

14. formimidoylglutamase (FGLU), EC 3.5.3.8
   N-Formimidoyl-L-glutamate + H2O + H+ -> Formamide + L-glutamate  (cytosol)
   Genes: Aliivibrio_sp._A13_bc59__testmultiplegenomes.RAST.CDS.4200

15. Imidazole Acetaldeyde Dehydrogenase (IMACTD), EC 1.2.1.3
   H2O + imidazole-4-acetaldehyde + NAD+ -> 2 H+ + imidazol-4-ylacetate + NADH  (cytosol)
   Genes: Aliivibrio_sp._A13_bc59__testmultiplegenomes.RAST.CDS.1416 or Aliivibrio_sp._A13_bc59__testmultiplegenomes.RAST.CDS.683

Genes: Aliivibrio_sp._A13_bc59__testmultiplegenomes.RAST.CDS.598, Aliivibrio_sp._A13_bc59__testmultiplegenomes.RAST.CDS.4200, Aliivibrio_sp._A13_bc59__testmultiplegenomes.RAST.CDS.4202, Aliivibrio_sp._A13_bc59__testmultiplegenomes.RAST.CDS.599, Aliivibrio_sp._A13_bc59__testmultiplegenomes.RAST.CDS.601, Aliivibrio_sp._A13_bc59__testmultiplegenomes.RAST.CDS.600, Aliivibrio_sp._A13_bc59__testmultiplegenomes.RAST.CDS.602, Aliivibrio_sp._A13_bc59__testmultiplegenomes.RAST.CDS.604, Aliivibrio_sp._A13_bc59__testmultiplegenomes.RAST.CDS.1416, Aliivibrio_sp._A13_bc59__testmultiplegenomes.RAST.CDS.683, Aliivibrio_sp._A13_bc59__testmultiplegenomes.RAST.CDS.4199, Aliivibrio_sp._A13_bc59__testmultiplegenomes.RAST.CDS.605, Aliivibrio_sp._A13_bc59__testmultiplegenomes.RAST.CDS.603, Aliivibrio_sp._A13_bc59__testmultiplegenomes.RAST.CDS.4201